One subsystem of Lactobacillus fermentum strain VRI-003 (Tjmoutinho/Lactobacillus), a genome-scale metabolic model of Limosilactobacillus fermentum: 3 reactions and 6 genes.
The model file names no subsystems; reactions are grouped by the subsystem or pathway that their identifiers have in BiGG, VMH, KEGG or MetaCyc, so a group may be only a fragment of its pathway.

reaction | equation | compartment | EC | gene rule | PMID
4-hydroxy-5-phenyltetrahydro-1,3-oxazin-2-one:NAD+ oxidoreductase | NAD + 4-Hydroxy-5-phenyltetrahydro-1,3-oxazin-2-one <-> NADH + H+ + 5-Phenyl-1,3-oxazinane-2,4-dione | cytosol | 1.1.1.1 | 1613_._132_._peg_._1034 or 1613_._132_._peg_._1694 or 1613_._132_._peg_._1765 or 1613_._132_._peg_._184 or 1613_._132_._peg_._293 or 1613_._132_._peg_._874 | -
alcophosphamide:NAD+ oxidoreductase | NADH + H+ + Aldophosphamide <-> NAD + Alcophosphamide | cytosol | 1.1.1.1 | 1613_._132_._peg_._1034 or 1613_._132_._peg_._1694 or 1613_._132_._peg_._1765 or 1613_._132_._peg_._184 or 1613_._132_._peg_._293 or 1613_._132_._peg_._874 | -
2-phenyl-1,3-propanediol monocarbamate:NAD+ oxidoreductase | NAD + 2-Phenyl-1,3-propanediol monocarbamate <-> NADH + H+ + 3-Carbamoyl-2-phenylpropionaldehyde | cytosol | 1.1.1.1 | 1613_._132_._peg_._1034 or 1613_._132_._peg_._1694 or 1613_._132_._peg_._1765 or 1613_._132_._peg_._184 or 1613_._132_._peg_._293 or 1613_._132_._peg_._874 | -

Genes: 1613_._132_._peg_._1034, 1613_._132_._peg_._1694, 1613_._132_._peg_._1765, 1613_._132_._peg_._184, 1613_._132_._peg_._293, 1613_._132_._peg_._874

Subsystem: Drug metabolism - cytochrome P450